Sinorhizobium_meliloti_1021_SEED_model (diCenzo-GC/Tn-Core): L-idonate degradation
Organism: Sinorhizobium meliloti 1021
3 reactions and 3 genes.
The model file names no subsystems; reactions are grouped by the subsystem or pathway that their identifiers have in BiGG, VMH, KEGG or MetaCyc, so a group may be only a fragment of its pathway.

- L-Idonate + NADP <-> H+ + 5-Dehydrogluconate + NADPH in the cytosol_0. L-Idonate:NADP oxidoreductase (EC 1.1.1.128), encoded by sma0512 or smb20445.
- L-Idonate + NAD <-> H+ + NADH + 5-Dehydrogluconate in the cytosol_0. L-Idonate:NAD oxidoreductase (EC 1.1.1.264), encoded by sma0512 or smb20445.
- NADP + GLCN <-> H+ + 5-Dehydrogluconate + NADPH in the cytosol_0. D-Gluconate:NADP+ 5-oxidoreductase (EC 1.1.1.69), encoded by smb20692.